output_orthofinder_from_HS (PaulineGHG/aucomana): NAD salvage pathway II (PNC IV cycle)
Organism: an organism or community that the file does not name
3 reactions and 3 genes.

1. NADH pyrophosphatase (NADPYROPHOSPHAT-RXN)
   NAD+ + H2O -> AMP + β-nicotinamide D-ribonucleotide + 2 H+  (cytosol)
   Genes: c4953

2. nicotinate (nicotinamide) nucleotide adenylyltransferase (NICONUCADENYLYLTRAN-RXN)
   ATP + H+ + β-nicotinate D-ribonucleotide -> nicotinate adenine dinucleotide + diphosphate  (cytosol)
   Genes: c0730

3. NAD+ synthetase (NAD-SYNTH-NH3-RXN)
   nicotinate adenine dinucleotide + ammonium + ATP -> H+ + AMP + diphosphate + NAD+  (cytosol)
   Genes: c2139